One subsystem of Lactobacillus rhamnosus strain WQ2 (Tjmoutinho/Lactobacillus), a genome-scale metabolic model of Lacticaseibacillus rhamnosus: 52 reactions and 42 genes.
The model file names no subsystems; reactions are grouped by the subsystem or pathway that their identifiers have in BiGG, VMH, KEGG or MetaCyc, so a group may be only a fragment of its pathway.

1. ATP phosphohydrolase (protein-secreting), EC 3.6.1.15, 3.6.1.3, 3.6.1.5
   H2O + ATP => ADP + Phosphate + H+  (cytosol)
   Genes: 47715_._249_._peg_._1586 or 47715_._249_._peg_._2243

2. guanosine-3',5'-bis(diphosphate) 3'-diphosphohydrolase, EC 3.1.7.2
   H2O + Guanosine 3',5'-bis(diphosphate) => PPi + GDP  (cytosol)
   Genes: 47715_._249_._peg_._1158

3. ATP:AMP phosphotransferase, EC 2.7.4.3
   ATP + AMP + H+ <=> 2 ADP  (cytosol)
   Genes: 47715_._249_._peg_._2090

4. 2'-Deoxyguanosine 5'-triphosphate:oxydized-thioredoxin 2'-oxidoreductase, EC 1.17.4.2
   GTP + trdrd => H2O + dGTP + trdox  (cytosol)
   Genes: 47715_._249_._peg_._2744

5. ATP:dGDP phosphotransferase, EC 2.7.4.6
   ATP + dGDP <=> ADP + dGTP  (cytosol)
   Genes: 47715_._249_._peg_._283

6. ATP:deoxyguanosine 5'-phosphotransferase, EC 2.7.1.113
   ATP + Deoxyguanosine <=> ADP + H+ + dGMP  (cytosol)
   Genes: (47715_._249_._peg_._795 and 47715_._249_._peg_._795) or 47715_._249_._peg_._795

7. ATP:(d)GMP phosphotransferase, EC 2.7.4.12, 2.7.4.8
   ATP + H+ + dGMP <=> ADP + dGDP  (cytosol)
   Genes: 47715_._249_._peg_._1264 or 47715_._249_._peg_._1264

8. 5-phosphoribosylamine:diphosphate phospho-alpha-D-ribosyltransferase (glutamate-amidating), EC 2.4.2.14
   H2O + L-Glutamine + PRPP => PPi + L-Glutamate + H+ + 5-Phosphoribosylamine  (cytosol)
   Genes: 47715_._249_._peg_._1404 or 47715_._249_._peg_._2700

9. 5-Phospho-D-ribosylamine:glycine ligase (ADP-forming), EC 6.3.4.13
   ATP + Glycine + 5-Phosphoribosylamine => ADP + Phosphate + H+ + GAR  (cytosol)
   Genes: 47715_._249_._peg_._1399

10. 10-Formyltetrahydrofolate:5'-phosphoribosylglycinamide formyltransferase, EC 2.1.2.2
   10-Formyltetrahydrofolate + GAR <=> H+ + Tetrahydrofolate + N-Formyl-GAR  (cytosol)
   Genes: 47715_._249_._peg_._1402 or 47715_._249_._peg_._1402

11. 10-Formyltetrahydrofolate:5'-phosphoribosyl-5-amino-4-imidazolecarboxamide formyltransferase, EC 2.1.2.3
   10-Formyltetrahydrofolate + AICAR <=> Tetrahydrofolate + FAICAR  (cytosol)
   Genes: (47715_._249_._peg_._1401 or 47715_._249_._peg_._1810 or 47715_._249_._peg_._1962 or 47715_._249_._peg_._469) and 47715_._249_._peg_._1401

12. IMP 1,2-hydrolase (decyclizing), EC 2.1.2.3, 3.5.4.10
   H2O + IMP <=> FAICAR  (cytosol)
   Genes: (47715_._249_._peg_._1401 or 47715_._249_._peg_._1810 or 47715_._249_._peg_._1962 or 47715_._249_._peg_._469) and 47715_._249_._peg_._1401

13. 5'-Phosphoribosylformylglycinamide:L-glutamine amido-ligase (ADP-forming), EC 6.3.5.3
   H2O + ATP + L-Glutamine + N-Formyl-GAR => ADP + Phosphate + L-Glutamate + H+ + 5'-Phosphoribosylformylglycinamidine  (cytosol)
   Genes: 47715_._249_._peg_._1405 and 47715_._249_._peg_._1406 and 47715_._249_._peg_._1407

14. 2-(Formamido)-N1-(5-phosphoribosyl)acetamidine cyclo-ligase (ADP-forming), EC 6.3.3.1
   ATP + 5'-Phosphoribosylformylglycinamidine <=> ADP + Phosphate + H+ + AIR  (cytosol)
   Genes: 47715_._249_._peg_._1403 or 47715_._249_._peg_._1403

15. ATP:GDP phosphotransferase, EC 2.7.4.6
   ATP + GDP <=> ADP + GTP  (cytosol)
   Genes: 47715_._249_._peg_._283

16. guanosine:phosphate alpha-D-ribosyltransferase, EC 2.4.2.1, 2.4.2.15
   Phosphate + Guanosine <=> Guanine + Ribose 1-phosphate  (cytosol)
   Genes: 47715_._249_._peg_._2928

17. GMP:diphosphate 5-phospho-alpha-D-ribosyltransferase, EC 2.4.2.22, 2.4.2.7, 2.4.2.8
   PRPP + Guanine => PPi + H+ + GMP  (cytosol)
   Genes: 47715_._249_._peg_._2133

18. inosine-5'-phosphate:NADP+ oxidoreductase (aminating), EC 1.6.6.8, 1.7.1.7
   NADPH + 2 H+ + GMP => NADP + NH3 + IMP  (cytosol)
   Genes: 47715_._249_._peg_._416

19. IMP:L-aspartate ligase (GDP-forming), EC 6.3.4.4
   GTP + L-Aspartate + IMP => Phosphate + GDP + 2 H+ + Adenylosuccinate  (cytosol)
   Genes: 47715_._249_._peg_._2738

20. N6-(1,2-dicarboxyethyl)AMP AMP-lyase (fumarate-forming), EC 4.3.2.2
   Adenylosuccinate <=> AMP + Fumarate  (cytosol)
   Genes: 47715_._249_._peg_._632 or 47715_._249_._peg_._632

21. 1-(5'-Phosphoribosyl)-5-amino-4-(N-succinocarboxamide)-imidazole AMP-lyase, EC 4.3.2.2
   SAICAR <=> H+ + Fumarate + AICAR  (cytosol)
   Genes: 47715_._249_._peg_._632 or 47715_._249_._peg_._632

22. IMP:NAD+ oxidoreductase, EC 1.1.1.205
   H2O + NAD + IMP <=> NADH + H+ + XMP  (cytosol)
   Genes: 47715_._249_._peg_._2859

23. ATP:GMP phosphotransferase, EC 2.7.4.8
   ATP + H+ + GMP <=> ADP + GDP  (cytosol)
   Genes: 47715_._249_._peg_._1264 or 47715_._249_._peg_._1264

24. Deoxyguanosine:orthophosphate ribosyltransferase, EC 2.4.2.1, 2.4.2.4
   Phosphate + Deoxyguanosine <=> Guanine + deoxyribose-1-phosphate  (cytosol)
   Genes: 47715_._249_._peg_._2928

25. Guanine aminohydrolase, EC 3.5.4.3
   H2O + H+ + Guanine => NH3 + XAN  (cytosol)
   Genes: 47715_._249_._peg_._711 or 47715_._249_._peg_._1827

26. XMP:pyrophosphate phosphoribosyltransferase, EC 2.4.2.22, 2.4.2.8
   PRPP + XAN => PPi + H+ + XMP  (cytosol)
   Genes: 47715_._249_._peg_._2133 or 47715_._249_._peg_._629

27. Xanthosine:orthophosphate ribosyltransferase, EC 2.4.2.-, 2.4.2.1
   Phosphate + Xanthosine <=> XAN + Ribose 1-phosphate  (cytosol)
   Genes: 47715_._249_._peg_._2928

28. inosine:phosphate alpha-D-ribosyltransferase, EC 2.4.2.1, 2.4.2.15
   Phosphate + Inosine <=> HYXN + Ribose 1-phosphate  (cytosol)
   Genes: 47715_._249_._peg_._2928

29. IMP:diphosphate phospho-D-ribosyltransferase, EC 2.4.2.8
   PRPP + HYXN => PPi + H+ + IMP  (cytosol)
   Genes: 47715_._249_._peg_._2133

30. Deoxyinosine:orthophosphate ribosyltransferase, EC 2.4.2.1, 2.4.2.4
   Phosphate + Deoxyinosine <=> HYXN + deoxyribose-1-phosphate  (cytosol)
   Genes: 47715_._249_._peg_._2928

31. Deoxyadenosine:orthophosphate ribosyltransferase, EC 2.4.2.1
   Phosphate + Deoxyadenosine <=> Adenine + deoxyribose-1-phosphate  (cytosol)
   Genes: 47715_._249_._peg_._2928

32. AMP:diphosphate phospho-D-ribosyltransferase, EC 2.4.2.7, 2.4.2.8
   PRPP + Adenine => PPi + AMP + H+  (cytosol)
   Genes: 47715_._249_._peg_._1185

33. Adenosine:phosphate alpha-D-ribosyltransferase, EC 2.4.2.1
   Phosphate + Adenosine <=> Adenine + Ribose 1-phosphate  (cytosol)
   Genes: 47715_._249_._peg_._2928

34. urate-3-ribonucleoside:phosphate D-ribosyltransferase, EC 2.4.2.16
   Phosphate + Urate-3-ribonucleoside <=> Urate + Ribose 1-phosphate  (cytosol)
   Genes: 47715_._249_._peg_._1826

35. 1-(5-Phosphoribosyl)-5-amino-4-carboxyimidazole:L-aspartate ligase (ADP-forming), EC 6.3.2.6
   ATP + L-Aspartate + 5'-Phosphoribosyl-4-carboxy-5-aminoimidazole => ADP + Phosphate + H+ + SAICAR  (cytosol)
   Genes: 47715_._249_._peg_._1408 or 47715_._249_._peg_._1403

36. ATP:IDP phosphotransferase, EC 2.7.4.6
   ATP + IDP <=> ADP + ITP  (cytosol)
   Genes: 47715_._249_._peg_._283

37. ADPribose ribophosphohydrolase, EC 3.6.1.-, 3.6.1.13, 3.6.1.21
   H2O + ADPribose => AMP + 2 H+ + ribose-5-phosphate  (cytosol)
   Genes: 47715_._249_._peg_._1028 or 47715_._249_._peg_._876

38. ATP:deoxyadenosine 5'-phosphotransferase, EC 2.7.1.76
   ATP + Deoxyadenosine <=> ADP + H+ + dAMP  (cytosol)
   Genes: 47715_._249_._peg_._795 and 47715_._249_._peg_._795

39. ATP:dAMP phosphotransferase, EC 2.7.4.11, 2.7.4.3
   ATP + H+ + dAMP <=> ADP + dADP  (cytosol)
   Genes: 47715_._249_._peg_._2090

40. ATP:dADP phosphotransferase, EC 2.7.4.6
   ATP + dADP <=> ADP + dATP  (cytosol)
   Genes: 47715_._249_._peg_._283

41. 2'-Deoxyadenosine 5'-diphosphate:oxidized-thioredoxin 2'-oxidoreductase, EC 1.17.4.1
   ADP + trdrd => H2O + dADP + trdox  (cytosol)
   Genes: 47715_._249_._peg_._1055 and 47715_._249_._peg_._1056 and 47715_._249_._peg_._295

42. ATP:GTP 3'-diphosphotransferase, EC 2.7.6.5
   ATP + GTP <=> AMP + 2 H+ + Guanosine 5'-triphosphate,3'-diphosphate  (cytosol)
   Genes: 47715_._249_._peg_._1158 or 47715_._249_._peg_._406

43. ATP diphosphate-lyase (cyclizing; 3',5'-cyclic-AMP-forming), EC 4.6.1.1
   ATP => PPi + H+ + cAMP  (cytosol)
   Genes: 47715_._249_._peg_._405 or 47715_._249_._peg_._405

44. 2',3'-Cyclic AMP 3'-nucleotidohydrolase, EC 3.1.4.16
   H2O + 2',3'-Cyclic AMP => H+ + 3'-AMP  (cytosol)
   Genes: 47715_._249_._peg_._949

45. 2',3'-Cyclic GMP 3'-nucleotidohydrolase, EC 3.1.4.16
   H2O + 2',3'-Cyclic GMP => H+ + Gp  (cytosol)
   Genes: 47715_._249_._peg_._949

46. ATP:adenosine 5'-phosphotransferase, EC 2.7.1.20, 2.7.1.74
   ATP + Adenosine <=> ADP + AMP + H+  (cytosol)
   Genes: 47715_._249_._peg_._1350

47. 2'-Deoxyguanosine 5'-diphosphate:oxidized-thioredoxin 2'-oxidoreductase, EC 1.17.4.1
   GDP + trdrd => H2O + dGDP + trdox  (cytosol)
   Genes: 47715_._249_._peg_._1055 and 47715_._249_._peg_._1056 and 47715_._249_._peg_._295

48. 5-Hydroxyisourate amidohydrolase, EC 3.5.2.17
   H2O + 5-Hydroxyisourate => H+ + 5-Hydroxy-2-oxo-4-ureido-2,5-dihydro-1H-imidazole-5-carboxylate  (cytosol)
   Genes: 47715_._249_._peg_._1039

49. rxn04457
   5-Hydroxy-2-oxo-4-ureido-2,5-dihydro-1H-imidazole-5-carboxylate => CO2 + (R)-Allantoin  (cytosol)

50. Deoxyadenosine aminohydrolase, EC 3.5.4.4
   H2O + H+ + Deoxyadenosine => NH3 + Deoxyinosine  (cytosol)
   Genes: 47715_._249_._peg_._1827

51. Adenosine aminohydrolase, EC 3.5.4.4
   H2O + H+ + Adenosine => NH3 + Inosine  (cytosol)
   Genes: 47715_._249_._peg_._1827

52. 2'-Deoxyadenosine 5'-triphosphate:oxydized-thioredoxin 2'-oxidoreductase, EC 1.17.4.2
   ATP + trdrd => H2O + dATP + trdox  (cytosol)
   Genes: 47715_._249_._peg_._2744

Subsystem: Purine metabolism